blankName (saracardoso/Metabolic_Models): Heme synthesis
Organism: Homo sapiens
4 reactions and 2 genes.

reaction | equation | compartment | EC | gene rule | PMID
MAR01643: Protoporphyrinogen Oxidase, Mitochondrial | 3 O2 + 2 protoporphyrinogen IX => 6 H2O + 2 protoporphyrin | mitochondria | 1.3.3.4 | PPOX | 8771201
MAR01044: Ferrochelatase, Mitochondrial | Fe2+ + protoporphyrin => 2 H+ + heme | mitochondria | 4.99.1.1 | FECH | 7983009
MAR11316: Protoporphyrinogen Oxidase (Aerobic) | 1.5 O2 + protoporphyrinogen IX => 3 H2O + protoporphyrin | cytosol | - | - | 21749716 Closed in the default model.
MAR11406: Ferrochelatase, Cytosol | Fe2+ + protoporphyrin => 2 H+ + heme | cytosol | - | - | 21749716